Alanine and Aspartate Metabolism in Chlorobium phaeobacteroides DSM 266
Subsystem of EMBL GEMs Chlorobium phaeobacteroides DSM 266, a genome-scale metabolic model of Chlorobium phaeobacteroides DSM 266. It holds 5 reactions and 6 genes.
The model file names no subsystems; reactions are grouped by the subsystem or pathway that their identifiers have in BiGG, VMH, KEGG or MetaCyc, so a group may be only a fragment of its pathway.

reaction | equation | compartment | EC | gene rule | PMID
Alanine racemase | L-Alanine <-> D-Alanine | cytosol | 5.1.1.1 | WP_011746067.1 | -
L-alanine transaminase | 2-Oxoglutarate + L-Alanine <-> L-Glutamate + Pyruvate | cytosol | 2.6.1.2 | WP_011745555.1 or WP_041467230.1 | -
Aspartate transaminase | 2-Oxoglutarate + L-Aspartate <-> L-Glutamate + Oxaloacetate | cytosol | 2.6.1.1 | WP_011744888.1 | -
E L-alanine-alpha-keto acid aminotransferase | L-Alanine + Oxaloacetate <-> L-Aspartate + Pyruvate | cytosol | 2.6.1.12 | WP_011746230.1 | -
L-aspartate oxidase | L-Aspartate + H2O + O2 -> Hydrogen peroxide + Ammonium + Oxaloacetate | cytosol | 1.4.3.2 | WP_011744690.1 | -